Cardiolipin Biosynthesis CL(22:5(4Z,7Z,10Z,13Z,16Z)/22:5(7Z,10Z,13Z,16Z,19Z)/16:1(9Z)/16:1(9Z)) (SMP0342028)

Organism: Mus musculus
Category: Metabolite Pathway / Metabolic

Summary:
Cardiolipin (CL) is an important component of the inner mitochondrial membrane where it constitutes about 20% of the total lipid composition. It is essential for the optimal function of numerous enzymes that are involved in mitochondrial energy metabolism (Wikipedia). Cardiolipin biosynthesis occurs mainly in the mitochondria, but there also exists an alternative synthesis route for CDP-diacylglycerol that takes place in the endoplasmic reticulum. This second route may supplement this pathway. All membrane-localized enzymes are coloured dark green in the image. First, dihydroxyacetone phosphate (or glycerone phosphate) from glycolysis is used by the cytosolic enzyme glycerol-3-phosphate dehydrogenase [NAD(+)] to synthesize sn-glycerol 3-phosphate. Second, the mitochondrial outer membrane enzyme glycerol-3-phosphate acyltransferase esterifies an acyl-group to the sn-1 position of sn-glycerol 3-phosphate to form 1-acyl-sn-glycerol 3-phosphate (lysophosphatidic acid or LPA). Third, the enzyme 1-acyl-sn-glycerol-3-phosphate acyltransferase converts LPA into phosphatidic acid (PA or 1,2-diacyl-sn-glycerol 3-phosphate) by esterifying an acyl-group to the sn-2 position of the glycerol backbone. PA is then transferred to the inner mitochondrial membrane to continue cardiolipin synthesis. Fourth, magnesium-dependent phosphatidate cytidylyltransferase catalyzes the conversion of PA into CDP-diacylglycerol. Fifth, CDP-diacylglycerol--glycerol-3-phosphate 3-phosphatidyltransferase synthesizes phosphatidylglycerophosphate (PGP). Sixth, phosphatidylglycerophosphatase and protein-tyrosine phosphatase dephosphorylates PGP to form phosphatidylglycerol (PG). Last, cardiolipin synthase catalyzes the synthesis of cardiolipin by transferring a phosphatidyl group from a second CDP-diacylglycerol to PG. It requires a divalent metal cation cofactor.

References:
PMID 3027100, PMID 3755721, PMID 3015943, PMID 1721057, PMID 16682971, PMID 16141072